# Peptidoglycan biosynthesis - Salmonella enterica subsp. enterica serovar Cubana
KEGG pathway seec00550
Organism: Salmonella enterica subsp. enterica serovar Cubana (Prokaryotes > Bacteria > Enterobacteria > Salmonella)
Genes are placed on KEGG's reference pathway by orthology. The organism may not use every step.
Class: Metabolism > Glycan biosynthesis and metabolism

Reactions:
UDP-N-acetyl-alpha-D-glucosamine => UDP-N-acetyl-3-(1-carboxyvinyl)-D-glucosamine. Phosphoenolpyruvate + UDP-N-acetyl-alpha-D-glucosamine <=> UDP-N-acetyl-3-(1-carboxyvinyl)-D-glucosamine + Orthophosphate (R00660, EC 2.5.1.7). Catalysed by UDP-N-acetylglucosamine 1-carboxyvinyltransferase: CFSAN002050_23505.
UDP-N-acetyl-3-(1-carboxyvinyl)-D-glucosamine => UDP-N-acetylmuramate. UDP-N-acetylmuramate + NAD+ <=> UDP-N-acetyl-3-(1-carboxyvinyl)-D-glucosamine + NADH + H+ (R03191, EC 1.3.1.98). Catalysed by UDP-N-acetylmuramate dehydrogenase: CFSAN002050_03520.
UDP-N-acetylmuramate => UDP-N-acetylmuramoyl-L-alanine. ATP + UDP-N-acetylmuramate + L-Alanine <=> ADP + Orthophosphate + UDP-N-acetylmuramoyl-L-alanine (R03193, EC 6.3.2.8). Catalysed by UDP-N-acetylmuramate--alanine ligase: murC (CFSAN002050_07090).
UDP-N-acetylmuramoyl-L-alanine => UDP-N-acetylmuramoyl-L-alanyl-D-glutamate. ATP + UDP-N-acetylmuramoyl-L-alanine + D-Glutamate <=> ADP + Orthophosphate + UDP-N-acetylmuramoyl-L-alanyl-D-glutamate (R02783, EC 6.3.2.9). Catalysed by UDP-N-acetylmuramoylalanine--D-glutamate ligase: murD (CFSAN002050_07075).
UDP-N-acetylmuramoyl-L-alanyl-gamma-D-glutamyl-L-lysine + D-Alanyl-D-alanine => UDPMurNAc(oyl-L-Ala-D-gamma-Glu-L-Lys-D-Ala-D-Ala). ATP + UDP-N-acetylmuramoyl-L-alanyl-gamma-D-glutamyl-L-lysine + D-Alanyl-D-alanine <=> ADP + Orthophosphate + UDPMurNAc(oyl-L-Ala-D-gamma-Glu-L-Lys-D-Ala-D-Ala) (R04573, EC 6.3.2.10). Catalysed by UDP-N-acetylmuramoyl-tripeptide--D-alanyl-D-alanine ligase: murF (CFSAN002050_07065).
UDPMurNAc(oyl-L-Ala-D-gamma-Glu-L-Lys-D-Ala-D-Ala) + di-trans,poly-cis-Undecaprenyl phosphate => MurAc(oyl-L-Ala-D-gamma-Glu-L-Lys-D-Ala-D-Ala)-diphospho-undecaprenol. UDPMurNAc(oyl-L-Ala-D-gamma-Glu-L-Lys-D-Ala-D-Ala) + di-trans,poly-cis-Undecaprenyl phosphate <=> UMP + MurAc(oyl-L-Ala-D-gamma-Glu-L-Lys-D-Ala-D-Ala)-diphospho-undecaprenol (R05629, EC 2.7.8.13). Catalysed by phospho-N-acetylmuramoyl-pentapeptide-transferase: mraY (CFSAN002050_07070).
MurAc(oyl-L-Ala-D-gamma-Glu-L-Lys-D-Ala-D-Ala)-diphospho-undecaprenol => Undecaprenyl-diphospho-N-acetylmuramoyl-(N-acetylglucosamine)-L-alanyl-gamma-D-glutamyl-L-lysyl-D-alanyl-D-alanine. MurAc(oyl-L-Ala-D-gamma-Glu-L-Lys-D-Ala-D-Ala)-diphospho-undecaprenol + UDP-N-acetyl-alpha-D-glucosamine <=> Undecaprenyl-diphospho-N-acetylmuramoyl-(N-acetylglucosamine)-L-alanyl-gamma-D-glutamyl-L-lysyl-D-alanyl-D-alanine + UDP (R05662, EC 2.4.1.227). Catalysed by UDP-N-acetylglucosamine--N-acetylmuramyl-(pentapeptide) pyrophosphoryl-undecaprenol N-acetylglucosamine transferase: murG (CFSAN002050_07085).
UDP-N-acetylmuramoyl-L-alanyl-D-glutamate => UDP-N-acetylmuramoyl-L-alanyl-gamma-D-glutamyl-meso-2,6-diaminopimelate. ATP + UDP-N-acetylmuramoyl-L-alanyl-D-glutamate + meso-2,6-Diaminoheptanedioate <=> ADP + Orthophosphate + UDP-N-acetylmuramoyl-L-alanyl-gamma-D-glutamyl-meso-2,6-diaminopimelate (R02788, EC 6.3.2.13). Catalysed by UDP-N-acetylmuramoyl-L-alanyl-D-glutamate--2,6-diaminopimelate ligase: murE (CFSAN002050_07060).
UDP-N-acetylmuramoyl-L-alanyl-gamma-D-glutamyl-meso-2,6-diaminopimelate + D-Alanyl-D-alanine => UDP-N-acetylmuramoyl-L-alanyl-D-glutamyl-6-carboxy-L-lysyl-D-alanyl-D-alanine. ATP + UDP-N-acetylmuramoyl-L-alanyl-gamma-D-glutamyl-meso-2,6-diaminopimelate + D-Alanyl-D-alanine <=> ADP + Orthophosphate + UDP-N-acetylmuramoyl-L-alanyl-D-glutamyl-6-carboxy-L-lysyl-D-alanyl-D-alanine (R04617, EC 6.3.2.10). Catalysed by UDP-N-acetylmuramoyl-tripeptide--D-alanyl-D-alanine ligase: murF.
UDP-N-acetylmuramoyl-L-alanyl-D-glutamyl-6-carboxy-L-lysyl-D-alanyl-D-alanine + di-trans,poly-cis-Undecaprenyl phosphate => Undecaprenyl-diphospho-N-acetylmuramoyl-L-alanyl-D-glutamyl-meso-2,6-diaminopimeloyl-D-alanyl-D-alanine. UDP-N-acetylmuramoyl-L-alanyl-D-glutamyl-6-carboxy-L-lysyl-D-alanyl-D-alanine + di-trans,poly-cis-Undecaprenyl phosphate <=> UMP + Undecaprenyl-diphospho-N-acetylmuramoyl-L-alanyl-D-glutamyl-meso-2,6-diaminopimeloyl-D-alanyl-D-alanine (R05630, EC 2.7.8.13). Catalysed by phospho-N-acetylmuramoyl-pentapeptide-transferase: mraY.
Undecaprenyl-diphospho-N-acetylmuramoyl-L-alanyl-D-glutamyl-meso-2,6-diaminopimeloyl-D-alanyl-D-alanine => Undecaprenyl-diphospho-N-acetylmuramoyl-(N-acetylglucosamine)-L-alanyl-D-glutamyl-meso-2,6-diaminopimeloyl-D-alanyl-D-alanine. Undecaprenyl-diphospho-N-acetylmuramoyl-L-alanyl-D-glutamyl-meso-2,6-diaminopimeloyl-D-alanyl-D-alanine + UDP-N-acetyl-alpha-D-glucosamine <=> Undecaprenyl-diphospho-N-acetylmuramoyl-(N-acetylglucosamine)-L-alanyl-D-glutamyl-meso-2,6-diaminopimeloyl-D-alanyl-D-alanine + UDP (R05032, EC 2.4.1.227). Catalysed by UDP-N-acetylglucosamine--N-acetylmuramyl-(pentapeptide) pyrophosphoryl-undecaprenol N-acetylglucosamine transferase: murG.
UDP-N-acetyl-3-(1-carboxyvinyl)-D-glucosamine => UDP-N-acetylmuramate. UDP-N-acetylmuramate + NADP+ <=> UDP-N-acetyl-3-(1-carboxyvinyl)-D-glucosamine + NADPH + H+ (R03192, EC 1.3.1.98). Catalysed by UDP-N-acetylmuramate dehydrogenase: CFSAN002050_03520.
D-Alanine <=> D-Alanyl-D-alanine. ATP + 2 D-Alanine <=> ADP + Orthophosphate + D-Alanyl-D-alanine (R01150, EC 6.3.2.4). Catalysed by D-alanine-D-alanine ligase: CFSAN002050_08495, ddl (CFSAN002050_07095).
trans,trans-Farnesyl diphosphate => di-trans,poly-cis-Undecaprenyl diphosphate. trans,trans-Farnesyl diphosphate + 8 Isopentenyl diphosphate <=> di-trans,poly-cis-Undecaprenyl diphosphate + 8 Diphosphate (R06447, EC 2.5.1.31). Catalysed by undecaprenyl diphosphate synthase: CFSAN002050_07645.
di-trans,poly-cis-Undecaprenyl diphosphate => di-trans,poly-cis-Undecaprenyl phosphate. di-trans,poly-cis-Undecaprenyl diphosphate + H2O <=> di-trans,poly-cis-Undecaprenyl phosphate + Orthophosphate (R05627, EC 3.6.1.27). Catalysed by undecaprenyl-diphosphatase: CFSAN002050_23010; undecaprenyl-diphosphatase: CFSAN002050_10875.

Other genes on the map:
mtgA (CFSAN002050_23595): monofunctional biosynthetic peptidoglycan transglycosylase [K03814; EC 2.4.99.28]
mrcA (CFSAN002050_24425): penicillin-binding protein 1a [K05366; EC 2.4.99.28, 3.4.16.4]
mrcB (CFSAN002050_07485): bifunctional glycosyl transferase/transpeptidase [K05365; EC 2.4.99.28, 3.4.16.4]
CFSAN002050_19605: penicillin-binding protein 1C [K05367; EC 2.4.99.28]
CFSAN002050_09810: penicillin-binding protein 2 [K05515; EC 3.4.16.4]
CFSAN002050_16370: penicillin-binding protein 2 [K05515; EC 3.4.16.4]
CFSAN002050_15655: cell division protein FtsI [K03587; EC 3.4.16.4]
CFSAN002050_07055: cell division protein FtsI [K03587; EC 3.4.16.4]
CFSAN002050_10865: D-alanyl-D-alanine carboxypeptidase [K07258; EC 3.4.16.4]
CFSAN002050_17270: D-alanyl-D-alanine carboxypeptidase [K07258; EC 3.4.16.4]
CFSAN002050_09795: D-alanyl-D-alanine carboxypeptidase [K07258; EC 3.4.16.4]
CFSAN002050_23470: D-alanyl-D-alanine carboxypeptidase [K07259; EC 3.4.16.4, 3.4.21.-]
CFSAN002050_19335: esterase [K21469; EC 3.4.16.4]
